One subsystem of B_thetaiotaomicron_VPI5482 (cumbof/muODE), a genome-scale metabolic model of an organism or community that the file does not name: 20 reactions and 4 genes.

1. Acetyl-CoA:formate C-acetyltransferase, EC 2.3.1.54
   Pyruvate + CoA -> Acetyl-CoA + Formate  (cytosol)
   Genes: NC_004663_1_4859
   KEGG R00212; MetaNetX MNXR102514

2. Ethanol:NAD+ oxidoreductase, EC 1.1.1.1
   NAD + Ethanol <-> H+ + NADH + Acetaldehyde  (cytosol)
   Genes: NC_004663_1_3869
   KEGG R00754; MetaNetX MNXR95725

3. Glycerol:NAD+ oxidoreductase, EC 1.1.1.21
   NAD + Glycerol <-> H+ + NADH + D-Glyceraldehyde  (cytosol)
   Genes: NC_004663_1_1419 or NC_004663_1_2733 or NC_004663_1_3869
   KEGG R01036; MetaNetX MNXR95709

4. Retinol:NAD+ oxidoreductase, EC 1.1.1.1
   NAD + Retinol <-> H+ + NADH + Retinal  (cytosol)
   Genes: NC_004663_1_3869
   KEGG R02124; MetaNetX MNXR103439

5. (R)-Mevalonate:NAD+ oxidoreductase, EC 1.1.1.1
   NADH + Mevaldate -> NAD + Mevalonic acid  (cytosol)
   Genes: NC_004663_1_3869
   KEGG R02246; MetaNetX MNXR107403

6. Propane-1,3-diol:NAD+ 1-oxidoreductase, EC 1.1.1.1
   H+ + NADH + Propanal <-> NAD + Optal  (cytosol)
   Genes: NC_004663_1_3869
   KEGG R02377; MetaNetX MNXR95727

7. Phenylethylalcohol:NAD+ oxidoreductase, EC 1.1.1.1
   NAD + 2-phenylethanol <-> H+ + NADH + alpha-Tolualdehyde  (cytosol)
   Genes: NC_004663_1_3869
   KEGG R02611; MetaNetX MNXR95722

8. 4-Hydroxyphenylethanol:NAD+ oxidoreductase, EC 1.1.1.1
   NAD + Tyrosol <-> H+ + NADH + 4-Hydroxyphenylacetaldehyde  (cytosol)
   Genes: NC_004663_1_3869
   KEGG R04304; MetaNetX MNXR108795

9. rxn03282, EC 1.1.1.1
   NAD + 5beta-Cholestane-3alpha,7alpha,26-triol <-> H+ + NADH + 3alpha,7alpha-Dihydroxy-5beta-cholestan-26-al  (cytosol)
   Genes: NC_004663_1_3869
   KEGG R04805; MetaNetX MNXR109129

10. 3,4-Dihydroxyphenylethyleneglycol:NAD+ oxidoreductase, EC 1.1.1.1
   NAD + 3,4-Dihydroxyphenylethyleneglycol <-> H+ + NADH + 3,4-Dihydroxymandelaldehyde  (cytosol)
   Genes: NC_004663_1_3869
   KEGG R04880; MetaNetX MNXR94833

11. 3-Methylbutanol:NAD(P) oxidoreductase, EC 1.1.1.1
   NAD + Isoamyl alcohol <-> H+ + NADH + 3-Methylbutanal  (cytosol)
   Genes: NC_004663_1_3869
   MetaNetX MNXR95720

12. 1-hydroxymethylnaphthalene:NAD+ oxidoreductase, EC 1.1.1.1
   NAD + 1-Naphthalenemethanol <-> H+ + NADH + 1-Naphthaldehyde  (cytosol)
   Genes: NC_004663_1_3869
   KEGG R06917; MetaNetX MNXR110642

13. (2-naphthyl)methanol:NAD+ oxidoreductase, EC 1.1.1.1
   NAD + (2-Naphthyl)methanol <-> H+ + NADH + 2-Naphthaldehyde  (cytosol)
   Genes: NC_004663_1_3869
   KEGG R06927; MetaNetX MNXR110652

14. propanoyl-CoA:formate C-propanoyltransferase, EC 2.3.1.54
   CoA + 2-Oxobutyrate -> Formate + Propionyl-CoA  (cytosol)
   Genes: NC_004663_1_4859
   KEGG R06987; MetaNetX MNXR102135

15. Trichloroethanol:NAD+ oxidoreductase, EC 1.1.1.1
   H+ + NADH + Chloral hydrate -> H2O + NAD + Trichloroethanol  (cytosol)
   Genes: NC_004663_1_3869
   KEGG R07105; MetaNetX MNXR110813

16. alcophosphamide:NAD+ oxidoreductase, EC 1.1.1.1
   H+ + NADH + Aldophosphamide <-> NAD + Alcophosphamide  (cytosol)
   Genes: NC_004663_1_3869
   KEGG R08281; MetaNetX MNXR111836

17. 2-phenyl-1,3-propanediol monocarbamate:NAD+ oxidoreductase, EC 1.1.1.1
   NAD + 2-Phenyl-1,3-propanediol monocarbamate <-> H+ + NADH + 3-Carbamoyl-2-phenylpropionaldehyde  (cytosol)
   Genes: NC_004663_1_3869
   KEGG R08306; MetaNetX MNXR111858

18. 4-hydroxy-5-phenyltetrahydro-1,3-oxazin-2-one:NAD+ oxidoreductase, EC 1.1.1.1
   NAD + 4-Hydroxy-5-phenyltetrahydro-1,3-oxazin-2-one <-> H+ + NADH + 5-Phenyl-1,3-oxazinane-2,4-dione  (cytosol)
   Genes: NC_004663_1_3869
   KEGG R08310; MetaNetX MNXR111862

19. trans-3-Chloro-2-propene-1-ol:NAD+ oxidoreductase, EC 1.1.1.1
   NAD + trans-3-Chloro-2-propene-1-ol <-> H+ + NADH + 3-Chloroallyl aldehyde  (cytosol)
   Genes: NC_004663_1_3869
   KEGG R05233; MetaNetX MNXR109409

20. cis-3-Chloro-2-propene-1-ol:NAD+ oxidoreductase, EC 1.1.1.1
   NAD + cis-3-Chloro-2-propene-1-ol <-> H+ + NADH + cis-3-Chloroallyl aldehyde  (cytosol)
   Genes: NC_004663_1_3869
   KEGG R05234; MetaNetX MNXR109410

Genes: NC_004663_1_4859, NC_004663_1_3869, NC_004663_1_1419, NC_004663_1_2733

Subsystem: pyruvate fermentation to ethanol I